Path2Models BMID000000141099: Glycerolipid metabolism
Organism: Geobacillus sp. (strain WCH70)
13 reactions and 22 genes.
The model assigns no subsystems; reactions are grouped by the KEGG pathway of their KEGG reaction, so a group may be only a fragment of its pathway. Arrows are two-way because the pipeline did not curate directions.

- H(+) + 3-phospho-D-glycerate + ADP <=> D-glycerate + ATP in the intracellular. ATP:(R)-glycerate 3-phosphotransferase (EC 2.7.1.31), encoded by GWCH70_3398 or MetaCyc_GH2C_3512_MONOMER. KEGG R01514.
- H2O + D-glyceraldehyde + NAD(+) <=> 2 H(+) + NADH(2-) + D-glycerate in the intracellular. D-Glyceraldehyde:NAD+ oxidoreductase (EC 1.2.1.3), encoded by GWCH70_0383 or GWCH70_3145. KEGG R01752.
- H(+) + NADH(2-) + glycerone <=> NAD(+) + alditol in the intracellular. glycerol:NAD+ 2-oxidoreductase (EC 1.1.1.1, 1.1.1.14, 1.1.1.287, 1.1.1.6, 1.1.99.22), no gene assigned. KEGG R01034.
- H(+) + sn-glycerol 3-phosphate(2-) + ADP <=> ATP + alditol in the intracellular. ATP:glycerol 3-phosphotransferase (EC 2.7.1.30), encoded by GWCH70_1268 or MetaCyc_GH2C_1352_MONOMER. KEGG R00847.
- H2O + sn-glycerol 3-phosphate(2-) <=> alditol + phosphate in the intracellular. sn-glycerol-3-phosphate phosphohydrolase (EC 3.1.3.21), encoded by GWCH70_1268. KEGG R00841.
- H2O + a monoacylglycerol <=> H(+) + fatty acid anion + alditol in the intracellular. 1-acylglycerol acylhydrolase (EC 3.1.1.23, 3.1.1.79), encoded by MetaCyc_GH2C_3069_MONOMER. KEGG R01351, R07293.
- H2O + a triacylglycerol <=> H(+) + 1,2-diacyl-sn-glycerol + fatty acid anion in the intracellular. triacylglycerol acylhydrolase (EC 3.1.1.3, 3.1.1.34, 3.1.1.79), encoded by MetaCyc_GH2C_1210_MONOMER. KEGG R01369, R02250.
- H(+) + a 1,2-diacylglycerol-3-phosphate + ADP <=> ATP + 1,2-diacyl-sn-glycerol in the intracellular. ATP:1,2-diacylglycerol 3-phosphotransferase (EC 2.7.1.107), encoded by GWCH70_2423 or MetaCyc_GH2C_898_MONOMER or MetaCyc_GH2C_2518_MONOMER. KEGG R02240.
- 1,2-diacyl-sn-glycerol + phosphate <=> a 1,2-diacylglycerol-3-phosphate + H2O in the intracellular. 1,2-diacyl-sn-glycerol 3-phosphate phosphohydrolase (EC 3.1.3.4, 3.1.3.81), encoded by GWCH70_2423. KEGG R02239.
- a 1,2-diacylglycerol-3-phosphate + CoA <=> 1-acyl-sn-glycerol 3-phosphate + acyl-CoA in the intracellular. acyl-CoA:1-acyl-sn-glycerol-3-phosphate 2-O-acyltransferase (EC 2.3.1.51), encoded by GWCH70_2170 or MetaCyc_GH2C_2265_MONOMER. KEGG R02241.
- CoA + 1-acyl-sn-glycerol 3-phosphate <=> acyl-CoA + sn-glycerol 3-phosphate(2-) in the intracellular. acyl-CoA:sn-glycerol-3-phosphate 1-O-acyltransferase (EC 2.3.1.15), encoded by GWCH70_1079 or GWCH70_1592 or MetaCyc_GH2C_1163_MONOMER or MetaCyc_GH2C_1677_MONOMER. KEGG R00851.
- H(+) + UDP + 1,2-diacyl-3-beta-D-galactosyl-sn-glycerol <=> 1,2-diacyl-sn-glycerol + UDP-alpha-D-galactose in the intracellular. UDPgalactose:1,2-diacylglycerol 3-beta-D-galactosyltransferase (EC 2.4.1.46), encoded by MetaCyc_GH2C_243_MONOMER. KEGG R02691.
- H(+) + ADP + glycerone phosphate <=> ATP + glycerone in the intracellular. ATP:glycerone phosphotransferase (EC 2.7.1.29), encoded by GWCH70_1342 or GWCH70_1343 or MetaCyc_GH2C_1427_MONOMER or MetaCyc_GH2C_1426_MONOMER. KEGG R01011.

Genes: GWCH70_3398, MetaCyc_GH2C_3512_MONOMER, GWCH70_2170, MetaCyc_GH2C_2265_MONOMER, GWCH70_1079, GWCH70_1592, MetaCyc_GH2C_1163_MONOMER, MetaCyc_GH2C_1677_MONOMER, GWCH70_1342, GWCH70_1343, MetaCyc_GH2C_1427_MONOMER, MetaCyc_GH2C_1426_MONOMER, GWCH70_1268, MetaCyc_GH2C_1352_MONOMER, GWCH70_0383, GWCH70_3145, GWCH70_2423, MetaCyc_GH2C_898_MONOMER, MetaCyc_GH2C_2518_MONOMER, MetaCyc_GH2C_1210_MONOMER, MetaCyc_GH2C_243_MONOMER, MetaCyc_GH2C_3069_MONOMER